Coenzyme B12 biosynthesis in Porphyromonas gingivalis W83
Subsystem of Porphyromonas gingivalis W83 SEED model (ModelSEED/ProjectNotebooks), a genome-scale metabolic model of Porphyromonas gingivalis W83. It holds 25 reactions and 11 genes.

1. ATP:cobinamide Cobeta-adenosyltransferase, EC 2.5.1.17
   ATP + Cobinamide <=> Triphosphate + Adenosyl cobinamide  (cytosol)
   Genes: (peg.1005) or (peg.974)

2. ATP:cob(I)yrinic acid-a,c-diamide Cobeta-adenosyltransferase, EC 2.5.1.17
   ATP + Cob(I)yrinate diamide <=> Triphosphate + Adenosyl cobyrinate diamide  (cytosol)
   Genes: (peg.1005) or (peg.974)

3. cob(I)alamin adenosyltransferase, EC 2.5.1.17
   ATP + Cbl <=> Calomide + Triphosphate  (cytosol)
   Genes: (peg.1005) or (peg.974)

4. Adenosyl cobinamide kinase, EC 2.7.1.156
   ATP + Adenosyl cobinamide <=> ADP + H+ + Adenosyl cobinamide phosphate  (cytosol)
   Genes: peg.614

5. adenosylcobyric acid:(R)-1-aminopropan-2-yl phosphate ligase, EC 6.3.1.10
   ATP + (R)-1-Aminopropan-2-yl phosphate + Adenosylcobyric acid <=> ADP + Phosphate + 2 H+ + Adenosyl cobinamide phosphate  (cytosol)
   Genes: peg.1003

6. rxn04413, EC 2.7.1.156
   GTP + Adenosyl cobinamide <=> GDP + H+ + Adenosyl cobinamide phosphate  (cytosol)
   Genes: peg.614

7. adenosylcobyric acid:(R)-1-aminopropan-2-ol ligase (ADP-forming), EC 6.3.1.10
   ATP + 1-Aminopropan-2-ol + Adenosylcobyric acid <=> ADP + Phosphate + H+ + Adenosyl cobinamide  (cytosol)
   Genes: peg.1003

8. precorrin-6Y:NADP+ oxidoreductase, EC 1.3.1.54
   NADP + Precorrin 6B <=> NADPH + H+ + Precorrin 6A  (cytosol)
   Genes: peg.183

9. S-Adenosyl-L-methionine:1-precorrin-6Y C5,15-methyltransferase, EC 2.1.1.132
   2 S-Adenosyl-L-methionine + Precorrin 6B <=> CO2 + 2 S-Adenosyl-homocysteine + 2 H+ + Precorrin 8  (cytosol)
   Genes: peg.185

10. rxn07587, EC 2.1.1.195
   S-Adenosyl-L-methionine + Cobalt-precorrin 5B <=> S-Adenosyl-homocysteine + H+ + Cobalt-precorrin 6  (cytosol)
   Genes: peg.183

11. S-adenosyl-L-methionine:precorrin-4 C11 methyltransferase, EC 2.1.1.133
   S-Adenosyl-L-methionine + Precorrin 4 <=> S-Adenosyl-homocysteine + H+ + Precorrin 5  (cytosol)
   Genes: peg.184

12. rxn07588, EC 2.1.1.-, 2.1.1.132
   S-Adenosyl-L-methionine + Cobalt-precorrin 6B <=> S-Adenosyl-homocysteine + H+ + Cobalt-precorrin 7  (cytosol)
   Genes: peg.185

13. cobalt-precorrin-4 methyltransferase, EC 2.1.1.133
   S-Adenosyl-L-methionine + Cobalt-precorrin 4 <=> S-Adenosyl-homocysteine + Cobalt-precorrin 5  (cytosol)
   Genes: peg.184

14. S-Adenosyl-L-methionine:precorrin-4 C20-methyltransferase, EC 2.1.1.130
   S-Adenosyl-L-methionine + H+ + Precorrin 2 <=> S-Adenosyl-homocysteine + Precorrin 3A  (cytosol)
   Genes: peg.416

15. rxn07589, EC 2.1.1.196
   S-Adenosyl-L-methionine + Cobalt-precorrin 7 <=> CO2 + S-Adenosyl-homocysteine + Cobalt-precorrin 8  (cytosol)
   Genes: peg.185

16. precorrin-3B C17-methyltransferase, EC 2.1.1.131
   S-Adenosyl-L-methionine + Cobalt-precorrin 3 <=> S-Adenosyl-homocysteine + H+ + Cobalt-precorrin 4  (cytosol)
   Genes: peg.186

17. S-adenosyl-L-methionine:cobalt-factor-II C20-methyltransferase, EC 2.1.1.151
   S-Adenosyl-L-methionine + Cobalt-precorrin 2 <=> S-Adenosyl-homocysteine + H+ + Cobalt-precorrin 3  (cytosol)
   Genes: peg.416

18. S-Adenosyl-L-methionine:precorrin-3B C17-methyltransferase, EC 2.1.1.131
   S-Adenosyl-L-methionine + Precorrin 3B <=> S-Adenosyl-homocysteine + 2 H+ + Precorrin 4  (cytosol)
   Genes: peg.186

19. precorrin-8X methylmutase, EC 5.4.1.2
   Cobalt-precorrin 8 <=> Cobyrinate  (cytosol)
   Genes: peg.186

20. rxn06979, EC 6.3.1.-
   2 H2O + 2 ATP + 2 L-Glutamine + Cobyrinate <=> 2 ADP + 2 Phosphate + 2 L-Glutamate + 2 H+ + Cob(II)yrinate diamide  (cytosol)
   Genes: peg.1006

21. Hydrogenobyrinate  <=> Hydrogenobyrinate a,c diamide
   H2O + 2 ATP + 2 L-Glutamine + Hydrogenobyrinate <=> 2 ADP + PPi + 2 L-Glutamate + Hydrogenobyrinate diamide  (cytosol)
   Genes: peg.1006

22. rxn07586, EC 3.7.1.12
   H2O + Cobalt-precorrin 5 <=> H+ + Acetaldehyde + Cobalt-precorrin 5B  (cytosol)
   Genes: peg.184

23. precorrin-6A reductase, EC 1.3.1.54
   NADPH + H+ + Cobalt-precorrin 6 <=> NADP + Cobalt-precorrin 6B  (cytosol)
   Genes: peg.183

24. Precorrin 8X 11,12-methylmutase, EC 5.4.1.2
   H+ + Precorrin 8 <=> Hydrogenobyrinate  (cytosol)
   Genes: peg.186

25. sirohydrochlorin cobalt-lyase, EC 4.99.1.3
   2 H+ + Co2+ + Sirohydrochlorin <=> Cobalt-precorrin 2  (cytosol)
   Genes: peg.587